Gut microbiome atlas model msp_1458: Phenylalanine, tyrosine and tryptophan biosynthesis
Organism: [Christensenellaceae] bacterium Phil10 (metagenomic species pangenome msp_1458)
11 reactions.
The model file names no subsystems; reactions are grouped by the subsystem or pathway that their identifiers have in BiGG, VMH, KEGG or MetaCyc, so a group may be only a fragment of its pathway.

- H+ + Pretyrosine -> H2O + CO2 + L-Phenylalanine in the cytosol. L-Arogenate hydro-lyase (decarboxylating) (EC 4.2.1.51, 4.2.1.91), no gene assigned.
- H2O + Phosphoenolpyruvate + D-Erythrose4-phosphate -> Phosphate + H+ + DAHP in the cytosol. Phosphoenolpyruvate:D-erythrose-4-phosphate (EC 2.5.1.54, 4.1.2.15), no gene assigned.
- DAHP -> Phosphate + H+ + 5-Dehydroquinate in the cytosol. 2-Dehydro-3-deoxy-D-arabino-heptonate 7-phosphate phosphate-lyase (EC 4.2.3.4, 4.6.1.3), no gene assigned.
- 5-Dehydroquinate -> H2O + 3-Dehydroshikimate in the cytosol. 3-Dehydroquinate hydro-lyase (EC 4.2.1.10), no gene assigned.
- NADP + Shikimate <-> NADPH + H+ + 3-Dehydroshikimate in the cytosol. Shikimate:NADP+ 5-oxidoreductase (EC 1.1.1.25, 1.1.1.282), no gene assigned.
- ATP + Shikimate -> ADP + 3-phosphoshikimate in the cytosol. ATP:shikimate 3-phosphotransferase (EC 2.7.1.71), no gene assigned.
- Phosphoenolpyruvate + 3-phosphoshikimate <-> Phosphate + H+ + 5-O--1-Carboxyvinyl-3-phosphoshikimate in the cytosol. Phosphoenolpyruvate:3-phosphoshikimate (EC 2.5.1.19), no gene assigned.
- 5-O--1-Carboxyvinyl-3-phosphoshikimate -> Phosphate + H+ + Chorismate in the cytosol. 5-O-(1-Carboxyvinyl)-3-phosphoshikimate phosphate-lyase (EC 4.2.3.5), no gene assigned.
- Chorismate -> Prephenate in the cytosol. Chorismate pyruvatemutase (EC 5.4.99.5), no gene assigned.
- H+ + Prephenate -> H2O + CO2 + Phenylpyruvate in the cytosol. Prephenate hydro-lyase (decarboxylating) (EC 4.2.1.51, 4.2.1.91), no gene assigned.
- NAD + Prephenate -> NADH + CO2 + p-hydroxyphenylpyruvate in the cytosol. Prephenate:NAD+ oxidoreductase(decarboxylating) (EC 1.3.1.12, 1.3.1.43, 1.3.1.52), no gene assigned.